One subsystem of 487.517 (emmamglass/PATHGENN), a genome-scale metabolic model of Neisseria meningitidis: 20 reactions and 6 genes.
The model file names no subsystems; reactions are grouped by the subsystem or pathway that their identifiers have in BiGG, VMH, KEGG or MetaCyc, so a group may be only a fragment of its pathway.
Identifiers like std:SPPN_10495 are KEGG genes, often of other species, which seem to stand in for this genome's matching genes.

1. Trichloroethanol:NAD+ oxidoreductase, EC 1.1.1.1
   Chloral hydrate + NADH + H+ <-> Trichloroethanol + H2O + NAD  (cytosol)
   Genes: std:SPPN_10495 or halr:EFA46_010005 or nme:NMB1304 or nmz:NMBNZ0533_0584

2. glutathione-S-transferase, EC 2.5.1.18
   2,3-Epoxyaflatoxin B1 + GSH <-> Aflatoxin B1exo-8,9-epoxide-GSH  (cytosol)
   Genes: calo:Cal7507_4477 or lss:NCTC12082_02216

3. 1,1-Dichloroethylene-Epoxide:Glutathione S-(Chloroepoxyethyl)Transferase [2-(S-Glutathionyl)Acetyl-Chloride-Forming], EC 2.5.1.18
   2,2-Dichlorooxirane + GSH <-> 2-(S-Glutathionyl)acetyl chloride + Cl- + H+  (cytosol)
   Genes: calo:Cal7507_4477 or lss:NCTC12082_02216

4. Trichloroethene:Glutathione S-(1,2-Dichlorovinyl)Transferase, EC 2.5.1.18
   TCE + GSH <-> DCVG + H+ + Cl-  (cytosol)
   Genes: calo:Cal7507_4477 or lss:NCTC12082_02216

5. 2-(S-Glutathionyl)Acetyl-Chloride:Glutathione 2-(S-Glutathionyl)Acetyltransferase, EC 2.5.1.18
   GSH + 2-(S-Glutathionyl)acetyl chloride <-> 2-(S-Glutathionyl)acetyl glutathione + H+ + Cl-  (cytosol)
   Genes: calo:Cal7507_4477 or lss:NCTC12082_02216

6. Chloroacetyl-Chloride:Glutathione S-Chloroacetyltransferase, EC 2.5.1.18
   Chloroacetyl chloride + GSH <-> S-(2-Chloroacetyl)glutathione + H+ + Cl-  (cytosol)
   Genes: calo:Cal7507_4477 or lss:NCTC12082_02216

7. 1-Nitro-5-Hydroxy-6-Glutathionyl-5,6-Dihydronaphthalene Glutathione-Lyase (Epoxide-Forming), EC 2.5.1.18
   1-Nitronaphthalene-5,6-oxide + GSH <-> 1-Nitro-5-hydroxy-6-glutathionyl-5,6-dihydronaphthalene  (cytosol)
   Genes: calo:Cal7507_4477 or lss:NCTC12082_02216

8. 1-Nitro-7-Hydroxy-8-Glutathionyl-7,8-Dihydronaphthalene Glutathione-Lyase (Epoxide-Forming), EC 2.5.1.18
   1-Nitronaphthalene-7,8-oxide + GSH <-> 1-Nitro-7-hydroxy-8-glutathionyl-7,8-dihydronaphthalene  (cytosol)
   Genes: calo:Cal7507_4477 or lss:NCTC12082_02216

9. 2,3-Dihydro-2-S-Glutathionyl-3-Hydroxy Bromobenzene Glutathione-Lyase (Epoxide-Forming), EC 2.5.1.18
   Bromobenzene-2,3-oxide + GSH <-> 2,3-Dihydro-2-S-glutathionyl-3-hydroxy bromobenzene  (cytosol)
   Genes: calo:Cal7507_4477 or lss:NCTC12082_02216

10. 7,8-dihydro-7-hydroxy-8-S-glutathionyl-benzo[a]pyrene hydrolase, EC 2.5.1.18
   Benzo[a]pyrene-cis-7,8-dihydrodiol + GSH <-> 7,8-Dihydro-7-hydroxy-8-S-glutathionyl-benzo[a]pyrene + H2O  (cytosol)
   Genes: calo:Cal7507_4477 or lss:NCTC12082_02216

11. (1S)-Hydroxy-(2S)-Glutathionyl-1,2-Dihydronaphthalene Glutathione-Lyase (Epoxide-Forming), EC 2.5.1.18
   (1S,2R)-Naphthalene epoxide + GSH <-> (1S)-Hydroxy-(2S)-glutathionyl-1,2-dihydronaphthalene  (cytosol)
   Genes: calo:Cal7507_4477 or lss:NCTC12082_02216

12. S-(2,2-Dichloro-1-Hydroxy)Ethyl-Glutathione 2,2-Dichloroacetaldehyde-Lyase (Glutathione-Forming), EC 2.5.1.18
   2,2-Dichloroacetaldehyde + GSH <-> S-(2,2-Dichloro-1-hydroxy)ethyl glutathione  (cytosol)
   Genes: calo:Cal7507_4477 or lss:NCTC12082_02216

13. 4,5-Dihydro-4-Hydroxy-5-S-Glutathionyl-Benzo[A]Pyrene Glutathione-Lyase (Epoxide-Forming), EC 2.5.1.18
   Benzo[a]pyrene-4,5-oxide + GSH <-> 4,5-Dihydro-4-hydroxy-5-S-glutathionyl-benzo[a]pyrene  (cytosol)
   Genes: calo:Cal7507_4477 or lss:NCTC12082_02216

14. 2-Bromoacetaldehyde:Glutathione S-(Formylmethyl)Transferase, EC 2.5.1.18
   2-Bromoacetaldehyde + GSH <-> HBr + S-(Formylmethyl)glutathione + H+  (cytosol)
   Genes: calo:Cal7507_4477 or lss:NCTC12082_02216

15. 1,2-Dibromoethane:Glutathione Ethylenetransferase, EC 2.5.1.18
   1,2-Dibromoethane + GSH <-> Glutathione episulfonium ion + H+ + 2 HBr  (cytosol)
   Genes: calo:Cal7507_4477 or lss:NCTC12082_02216

16. (1R)-Glutathionyl-(2R)-Hydroxy-1,2-Dihydronaphthalene Glutathione-Lyase (Epoxide-Forming), EC 2.5.1.18
   GSH + (1S,2R)-Naphthalene epoxide <-> (1R)-Glutathionyl-(2R)-hydroxy-1,2-dihydronaphthalene  (cytosol)
   Genes: calo:Cal7507_4477 or lss:NCTC12082_02216

17. 3,4-Dihydro-3-Hydroxy-4-S-Glutathionyl Bromobenzene Glutathione-Lyase (Epoxide-Forming), EC 2.5.1.18
   Bromobenzene-3,4-oxide + GSH <-> 3,4-Dihydro-3-hydroxy-4-S-glutathionyl bromobenzene  (cytosol)
   Genes: calo:Cal7507_4477 or lss:NCTC12082_02216

18. 1-Nitro-5-Glutathionyl-6-Hydroxy-5,6-Dihydronaphthalene Glutathione-Lyase (Epoxide-Forming), EC 2.5.1.18
   GSH + 1-Nitronaphthalene-5,6-oxide <-> 1-Nitro-5-glutathionyl-6-hydroxy-5,6-dihydronaphthalene  (cytosol)
   Genes: calo:Cal7507_4477 or lss:NCTC12082_02216

19. (1R)-Hydroxy-(2R)-Glutathionyl-1,2-Dihydronaphthalene Glutathione-Lyase (Epoxide-Forming), EC 2.5.1.18
   (1R,2S)-Naphthalene epoxide + GSH <-> (1R)-Hydroxy-(2R)-glutathionyl-1,2-dihydronaphthalene  (cytosol)
   Genes: calo:Cal7507_4477 or lss:NCTC12082_02216

20. 1-Nitro-7-Glutathionyl-8-Hydroxy-7,8-Dihydronaphthalene Glutathione-Lyase (Epoxide-Forming), EC 2.5.1.18
   GSH + 1-Nitronaphthalene-7,8-oxide <-> 1-Nitro-7-glutathionyl-8-hydroxy-7,8-dihydronaphthalene  (cytosol)
   Genes: calo:Cal7507_4477 or lss:NCTC12082_02216

Genes: std:SPPN_10495, halr:EFA46_010005, nme:NMB1304, nmz:NMBNZ0533_0584, calo:Cal7507_4477, lss:NCTC12082_02216

Subsystem: Metabolism of xenobiotics by cytochrome P450